Phenylpropanoid biosynthesis in Klebsiella pneumoniae KP 11
Subsystem of AGORA2 Klebsiella pneumoniae KP 11, a genome-scale metabolic model of Klebsiella pneumoniae KP 11, version 2.01. It holds 4 reactions and 2 genes.
Reactions are grouped by the subsystem they have in other AGORA2 strains.

1. Coniferyl aldehyde:NADP oxidoreductase
   Coniferaldehyde + Water + Nicotinamide adenine dinucleotide phosphate ⇌ Ferulate + 2 proton + Nicotinamide adenine dinucleotide phosphate - reduced  (cytoplasm)
   Genes: WP_004891136.1 or HK52_RS24675

2. Coniferyl aldehyde:NAD oxidoreductase
   Coniferaldehyde + Water + Nicotinamide adenine dinucleotide ⇌ Ferulate + 2 proton + Nicotinamide adenine dinucleotide - reduced  (cytoplasm)
   Genes: WP_004891136.1 or HK52_RS24675

3. sinapoyl aldehyde:NADP oxidoreductase
   Water + Nicotinamide adenine dinucleotide phosphate + Sinapaldehyde ⇌ 2 proton + Nicotinamide adenine dinucleotide phosphate - reduced + Sinapate  (cytoplasm)
   Genes: WP_004891136.1 or HK52_RS24675

4. sinapoyl aldehyde:NAD oxidoreductase
   Water + Nicotinamide adenine dinucleotide + Sinapaldehyde ⇌ 2 proton + Nicotinamide adenine dinucleotide - reduced + Sinapate  (cytoplasm)
   Genes: WP_004891136.1 or HK52_RS24675

Genes: WP_004891136.1, HK52_RS24675